Streptomycin biosynthesis in Lentilactobacillus parabuchneri
Subsystem of Lactobacillus parabuchneri strain FAM21835 (Tjmoutinho/Lactobacillus), a genome-scale metabolic model of Lentilactobacillus parabuchneri. It holds 4 reactions and 5 genes.
The model file names no subsystems; reactions are grouped by the subsystem or pathway that their identifiers have in BiGG, VMH, KEGG or MetaCyc, so a group may be only a fragment of its pathway.

reaction | equation | compartment | EC | gene rule | PMID
dTDPglucose 4,6-hydro-lyase | dTDPglucose => H2O + dTDP-4-oxo-6-deoxy-D-glucose | cytosol | 4.2.1.46 | 152331_._24_._peg_._226 | -
1D-myo-Inositol 3-phosphate phosphohydrolase | H2O + Inositol 3-phosphate => Phosphate + L-Inositol | cytosol | 3.1.3.25 | 152331_._24_._peg_._138 | -
ATP:streptomycin 6-phosphotransferase | ATP + Streptomycin <=> ADP + Streptomycin 6-phosphate | cytosol | 2.7.1.72 | 152331_._24_._peg_._1557 or 152331_._24_._peg_._1960 | -
ATP:D-glucose 6-phosphotransferase | ATP + D-Glucose <=> ADP + H+ + D-glucose-6-phosphate | cytosol | 2.7.1.1, 2.7.1.2 | 152331_._24_._peg_._2126 | -

Genes: 152331_._24_._peg_._226, 152331_._24_._peg_._138, 152331_._24_._peg_._1557, 152331_._24_._peg_._1960, 152331_._24_._peg_._2126